Degradation of flavonoids - Vibrio anguillarum 775
KEGG pathway van00946
Organism: Vibrio anguillarum 775 (Prokaryotes > Bacteria > other Gammaproteobacteria > Vibrio)
Projected from a reference pathway through KEGG orthologs, so not all of it need apply to this organism.
Class: Metabolism > Biosynthesis of other secondary metabolites

## Reactions
* Daidzin => Daidzein. Daidzin + H2O <=> Daidzein + beta-D-Glucose (R13051, EC 3.2.1.21). Catalysed by beta-glucosidase: VAA_01337.
* Genistin => Genistein. Genistin + H2O <=> Genistein + beta-D-Glucose (R13052, EC 3.2.1.21). Catalysed by beta-glucosidase: VAA_01337.
* Isoquercitrin => Quercetin. Isoquercitrin + H2O <=> Quercetin + beta-D-Glucose (R13065, EC 3.2.1.21). Catalysed by beta-glucosidase: VAA_01337.
* Naringenin 7-O-beta-D-glucoside => Naringenin. Naringenin 7-O-beta-D-glucoside + H2O <=> Naringenin + beta-D-Glucose (R13081, EC 3.2.1.21). Catalysed by beta-glucosidase: VAA_01337.
